biotin biosynthesis from 8-amino-7-oxononanoate III in an organism or community that the file does not name
Subsystem of output_orthofinder_from_HS (PaulineGHG/aucomana), a genome-scale metabolic model of an organism or community that the file does not name. It holds 3 reactions and 3 genes.

reaction | equation | compartment | EC | gene rule | PMID
RXN1ZN3-10: dethiobiotin synthase | (7R,8S)-8-amino-7-(carboxyamino)nonanoate + ATP -> dethiobiotin + phosphate + ADP + H+ | cytosol | - | (ECIAI1_1643) or (ECIAI1_0813) | -
RXN-17472: biotin synthase | S-adenosyl-L-methionine + a sulfurated + dethiobiotin + 2 a reduced [2Fe-2S] ferredoxin + H+ -> an unsulfurated + 4,5-secobiotin + 5'-deoxyadenosine + L-methionine + 2 an oxidized [2Fe-2S] ferredoxin | cytosol | - | ECIAI1_0810 | -
RXN-17473: biotin synthase | S-adenosyl-L-methionine + 4,5-secobiotin -> biotin + 5'-deoxyadenosine + L-methionine + H+ | cytosol | - | ECIAI1_0810 | -